# ABC transporters - Acinetobacter sp. Z1
KEGG pathway acik02010
Organism: Acinetobacter sp. Z1 (Prokaryotes > Bacteria > other Gammaproteobacteria > Acinetobacter)
Projected from a reference pathway through KEGG orthologs, so not all of it need apply to this organism.
Only part of this genome's gene assignments is listed here.
Class: Environmental Information Processing > Membrane transport

Interactions and regulation (reference wiring, genes placed by orthology)
* Key: -> activation, -| inhibition, => induced expression, =| repressed expression, --- binding, -+- dissociation, ..> indirect effect, -/- lost interaction, ... state change.
* Sulfate/Thiosulfate is linked to cysT (relation type not given)
* Orthophosphate is linked to pstC (relation type not given)
* Taurine is linked to tauA (relation type not given)
* Lipopolysaccharide is linked to the complex of lptB + lptG (relation type not given)
* Urea is linked to the complex of urtE + urtD + urtC + urtB + urtA (relation type not given)
* Phospholipid is linked to the complex of NGC85_02065 [mlaF] + mlaE (relation type not given)
* Zinc cation is linked to the complex of znuC + znuB (relation type not given)

Genes
* pstC (NGC85_11915): phosphate transport system permease protein [K02037]
* cysT (NGC85_05585): sulfate/thiosulfate transport system permease protein [K02046]
* NGC85_02065: ABC transporter ATP-binding protein [K02065]
* mlaE (NGC85_02070): phospholipid/cholesterol/gamma-HCH transport system permease protein [K02066]
* lptB (NGC85_06130): lipopolysaccharide export system ATP-binding protein [K06861; EC 7.5.2.5]
* znuB (NGC85_16080): zinc transport system permease protein [K09816]
* znuC (NGC85_16075): zinc transport system ATP-binding protein [K09817; EC 7.2.2.20]
* lptG (NGC85_15615): lipopolysaccharide export system permease protein [K11720]
* urtA (NGC85_00575): urea transport system substrate-binding protein [K11959]
* urtB (NGC85_00580): urea transport system permease protein [K11960]
* urtC (NGC85_00585): urea transport system permease protein [K11961]
* urtD (NGC85_00590): urea transport system ATP-binding protein [K11962]
* urtE (NGC85_00595): urea transport system ATP-binding protein [K11963]
* yejB (NGC85_11720): microcin C transport system permease protein [K13894]
* tauA (NGC85_12070): taurine transport system substrate-binding protein [K15551]
* NGC85_01540: sulfate ABC transporter substrate-binding protein [K23163]
